# Biosynthesis of cofactors - Sulfurospirillum sp. 1612
KEGG pathway sulu01240
Organism: Sulfurospirillum sp. 1612 (Prokaryotes > Bacteria > Campylobacterota > Sulfurospirillum)
Derived from the reference map by orthology, which does not show that the pathway is active here.
Only part of this genome's gene assignments is listed here.
Class: Pathway map

## Heme biosynthesis, plants and bacteria, glutamate => heme (module M00121, complete in this genome)
(1) L-Glutamate => L-Glutamyl-tRNA(Glu). Reaction R05578.
(2) L-Glutamyl-tRNA(Glu) => (S)-4-Amino-5-oxopentanoate. L-Glutamyl-tRNA(Glu) + NADPH + H+ <=> (S)-4-Amino-5-oxopentanoate + tRNA(Glu) + NADP+ (R04109, EC 1.2.1.70). Catalysed by glutamyl-tRNA reductase: hemA (SFB89_06020).
(3) (S)-4-Amino-5-oxopentanoate => 5-Aminolevulinate. Reaction R02272.
(4) 5-Aminolevulinate => Porphobilinogen. 2 5-Aminolevulinate <=> Porphobilinogen + 2 H2O (R00036, EC 4.2.1.24). Catalysed by porphobilinogen synthase: hemB (SFB89_03035).
(5) Porphobilinogen => Hydroxymethylbilane. 4 Porphobilinogen + H2O <=> Hydroxymethylbilane + 4 Ammonia (R00084, EC 2.5.1.61). Catalysed by hydroxymethylbilane synthase: hemC (SFB89_06040).
(6) Hydroxymethylbilane => Uroporphyrinogen III. Reaction R03165.
(7) Uroporphyrinogen III => Coproporphyrinogen III. Uroporphyrinogen III <=> Coproporphyrinogen III + 4 CO2 (R03197, EC 4.1.1.37). Catalysed by uroporphyrinogen decarboxylase: hemE (SFB89_02490).
(8) Coproporphyrinogen III => Protoporphyrinogen IX. Coproporphyrinogen III + 2 S-Adenosyl-L-methionine <=> Protoporphyrinogen IX + 2 CO2 + 2 L-Methionine + 2 5'-Deoxyadenosine (R06895, EC 1.3.98.3). Catalysed by oxygen-independent coproporphyrinogen III oxidase: hemN (SFB89_03050).
(9) Protoporphyrinogen IX => Protoporphyrin. Reaction R03222 or R09489 or R12605.
(10) Protoporphyrin => Heme. Protoporphyrin + Fe2+ <=> Heme + 2 H+ (R00310, EC 4.98.1.1). Catalysed by protoporphyrin/coproporphyrin ferrochelatase: hemH (SFB89_05135).

## Adenine ribonucleotide biosynthesis, IMP => ADP,ATP (module M00049, complete in this genome)
(1) IMP => N6-(1,2-Dicarboxyethyl)-AMP. Reaction R01135.
(2) N6-(1,2-Dicarboxyethyl)-AMP => AMP. N6-(1,2-Dicarboxyethyl)-AMP <=> Fumarate + AMP (R01083, EC 4.3.2.2). Catalysed by adenylosuccinate lyase: purB (SFB89_00245).
(3) AMP => ADP. Reaction R00127 or R00333.
(4) ADP => ATP. ATP + NDP <=> ADP + Nucleoside triphosphate (R00331, EC 2.7.4.6). Catalysed by nucleoside-diphosphate kinase: ndk (SFB89_01985).

## Pyrimidine ribonucleotide biosynthesis, UMP => UDP/UTP,CDP/CTP (module M00052, partly present)
(1) UMP <=> UDP. ATP + UMP <=> ADP + UDP (R00158, EC 2.7.4.22). Catalysed by uridylate kinase: pyrH (SFB89_07380).
(2) UDP <=> UTP. ATP + UDP <=> ADP + UTP (R00156, EC 2.7.4.6). Catalysed by nucleoside-diphosphate kinase: ndk.
(3) UTP => CTP. Reaction R00571 or R00573.
(4) CTP <=> CDP. ATP + CDP <=> ADP + CTP (R00570, EC 2.7.4.6). Catalysed by nucleoside-diphosphate kinase: ndk.

## NAD biosynthesis, aspartate => quinolinate => NAD (module M00115, partly present)
(1) L-Aspartate => Iminoaspartate. Reaction R00481 or R07410 or R07407.
(2) Iminoaspartate => Quinolinate. Quinolinate + 2 H2O + Orthophosphate <=> Iminoaspartate + Glycerone phosphate (R04292, EC 2.5.1.72). Catalysed by quinolinate synthase: nadA (SFB89_02120).
(3) Quinolinate => Nicotinate D-ribonucleotide. Nicotinate D-ribonucleotide + Diphosphate + CO2 <=> Quinolinate + 5-Phospho-alpha-D-ribose 1-diphosphate (R03348, EC 2.4.2.19). Catalysed by nicotinate-nucleotide pyrophosphorylase (carboxylating): nadC (SFB89_02125).
(4) Nicotinate D-ribonucleotide => Deamino-NAD+. ATP + Nicotinate D-ribonucleotide <=> Diphosphate + Deamino-NAD+ (R03005, EC 2.7.7.18). Catalysed by nicotinate-nucleotide adenylyltransferase: nadD (SFB89_09725).
(5) Deamino-NAD+ => NAD+. Reaction R00189 or R00257.

## Pantothenate biosynthesis, valine/L-aspartate => pantothenate (module M00119, partly present)
(1) L-Valine <=> 3-Methyl-2-oxobutanoic acid. Reaction R01214.
(2) 3-Methyl-2-oxobutanoic acid => 2-Dehydropantoate. 5,10-Methylenetetrahydrofolate + 3-Methyl-2-oxobutanoic acid + H2O <=> Tetrahydrofolate + 2-Dehydropantoate (R01226, EC 2.1.2.11). Catalysed by 3-methyl-2-oxobutanoate hydroxymethyltransferase: panB (SFB89_03105).
(3) 2-Dehydropantoate => (R)-Pantoate. Reaction R02472.
(4) New starting compound: L-Aspartate => beta-Alanine. L-Aspartate <=> beta-Alanine + CO2 (R00489, EC 4.1.1.11). Catalysed by aspartate 1-decarboxylase: panD (SFB89_10445).
(5) (R)-Pantoate + beta-Alanine => Pantothenate. ATP + (R)-Pantoate + beta-Alanine <=> AMP + Diphosphate + Pantothenate (R02473, EC 6.3.2.1). Catalysed by pantoate--beta-alanine ligase: panC (SFB89_09610).

## Lipoic acid biosynthesis, plants and bacteria, octanoyl-ACP => dihydrolipoyl-E2/H (module M00881, partly present)
(1) Octanoyl-[acp] => [Lipoyl-carrier protein E2]-N6-octanoyl-L-lysine. Reaction R12427.
(2) [Lipoyl-carrier protein E2]-N6-octanoyl-L-lysine => Enzyme N6-(dihydrolipoyl)lysine. [Lipoyl-carrier protein E2]-N6-octanoyl-L-lysine + [Fe-S] cluster scaffold protein carrying a [4Fe-4S]2+ cluster + 2 S-Adenosyl-L-methionine + 2 Reduced [2Fe-2S] ferredoxin + 8 H+ <=> Enzyme N6-(dihydrolipoyl)lysine + [Fe-S] cluster scaffold protein + 2 Hydrogen sulfide + 4 Fe2+ + 2 L-Methionine + 2 5'-Deoxyadenosine + 2 Oxidized [2Fe-2S] ferredoxin (R12423, EC 2.8.1.8). Catalysed by lipoyl synthase: lipA (SFB89_09110).
(3) From the substrate of step 1: Octanoyl-[acp] => [Glycine cleavage system H]-N6-octanoyl-L-lysine. Octanoyl-[acp] + Glycine cleavage system H <=> [Glycine cleavage system H]-N6-octanoyl-L-lysine + Acyl-carrier protein (R12428, EC 2.3.1.181). Catalysed by lipoyl(octanoyl) transferase: SFB89_09115.
(4) [Glycine cleavage system H]-N6-octanoyl-L-lysine => Dihydrolipoylprotein. [Glycine cleavage system H]-N6-octanoyl-L-lysine + [Fe-S] cluster scaffold protein carrying a [4Fe-4S]2+ cluster + 2 S-Adenosyl-L-methionine + 2 Reduced [2Fe-2S] ferredoxin + 8 H+ <=> Dihydrolipoylprotein + [Fe-S] cluster scaffold protein + 2 Hydrogen sulfide + 4 Fe2+ + 2 L-Methionine + 2 5'-Deoxyadenosine + 2 Oxidized [2Fe-2S] ferredoxin (R12424, EC 2.8.1.8). Catalysed by lipoyl synthase: lipA.

## Further reactions
- 3-Ketoglutaryl-[acp] methyl ester => 3-Hydroxyglutaryl-[acp] methyl ester. 3-Ketoglutaryl-[acp] methyl ester + NADPH + H+ <=> 3-Hydroxyglutaryl-[acp] methyl ester + NADP+ (R10116, EC 1.1.1.100). Catalysed by 3-oxoacyl-[acyl-carrier protein] reductase: fabG (SFB89_09940).
- Enoylglutaryl-[acp] methyl ester => Glutaryl-[acp] methyl ester. Enoylglutaryl-[acp] methyl ester + NADPH + H+ <=> Glutaryl-[acp] methyl ester + NADP+ (R10118, EC 1.3.1.10). Catalysed by enoyl-[acyl-carrier protein] reductase I: fabI (SFB89_09675).
- 3-Ketopimeloyl-[acp] methyl ester => 3-Hydroxypimeloyl-[acp] methyl ester. 3-Ketopimeloyl-[acp] methyl ester + NADPH + H+ <=> 3-Hydroxypimeloyl-[acp] methyl ester + NADP+ (R10120, EC 1.1.1.100). Catalysed by 3-oxoacyl-[acyl-carrier protein] reductase: fabG.
- Enoylpimeloyl-[acp] methyl ester => Pimeloyl-[acyl-carrier protein] methyl ester. Enoylpimeloyl-[acp] methyl ester + NADPH + H+ <=> Pimeloyl-[acyl-carrier protein] methyl ester + NADP+ (R10122, EC 1.3.1.10). Catalysed by enoyl-[acyl-carrier protein] reductase I: fabI.
- GTP => 2,5-Diamino-6-(5-phospho-D-ribosylamino)pyrimidin-4(3H)-one. GTP + 4 H2O <=> Formate + 2,5-Diamino-6-(5-phospho-D-ribosylamino)pyrimidin-4(3H)-one + 2 Orthophosphate (R00425, EC 3.5.4.25). Catalysed by GTP cyclohydrolase II: ribA (SFB89_03020).
- 2,5-Diamino-6-(5-phospho-D-ribosylamino)pyrimidin-4(3H)-one => 5-Amino-6-(5'-phosphoribosylamino)uracil. 2,5-Diamino-6-(5-phospho-D-ribosylamino)pyrimidin-4(3H)-one + H2O <=> 5-Amino-6-(5'-phosphoribosylamino)uracil + Ammonia (R03459, EC 3.5.4.26). Catalysed by diaminohydroxyphosphoribosylaminopyrimidine deaminase / 5-amino-6-(5-phosphoribosylamino)uracil reductase: ribD (SFB89_02245).
- 5-Amino-6-(5'-phosphoribosylamino)uracil => 5-Amino-6-(5'-phospho-D-ribitylamino)uracil. 5-Amino-6-(5'-phospho-D-ribitylamino)uracil + NADP+ <=> 5-Amino-6-(5'-phosphoribosylamino)uracil + NADPH + H+ (R03458, EC 1.1.1.193). Catalysed by diaminohydroxyphosphoribosylaminopyrimidine deaminase / 5-amino-6-(5-phosphoribosylamino)uracil reductase: ribD.
- 5-Amino-6-(1-D-ribitylamino)uracil + L-3,4-Dihydroxybutan-2-one 4-phosphate => 6,7-Dimethyl-8-(D-ribityl)lumazine. 5-Amino-6-(1-D-ribitylamino)uracil + L-3,4-Dihydroxybutan-2-one 4-phosphate <=> 6,7-Dimethyl-8-(D-ribityl)lumazine + 2 H2O + Orthophosphate (R04457, EC 2.5.1.78). Catalysed by 6,7-dimethyl-8-ribityllumazine synthase: ribH (SFB89_09565).
- 6,7-Dimethyl-8-(D-ribityl)lumazine => Riboflavin. 2 6,7-Dimethyl-8-(D-ribityl)lumazine <=> Riboflavin + 5-Amino-6-(1-D-ribitylamino)uracil (R00066, EC 2.5.1.9). Catalysed by riboflavin synthase: ribE (SFB89_09805).
- L-Tyrosine => Iminoglycine. L-Tyrosine + S-Adenosyl-L-methionine + Reduced acceptor <=> Iminoglycine + 4-Cresol + 5'-Deoxyadenosine + L-Methionine + Acceptor (R10246, EC 4.1.99.19). Catalysed by 2-iminoacetate synthase: thiH (SFB89_10020).
- Aminoimidazole ribotide => 4-Amino-2-methyl-5-(phosphooxymethyl)pyrimidine. Aminoimidazole ribotide + S-Adenosyl-L-methionine <=> 4-Amino-2-methyl-5-(phosphooxymethyl)pyrimidine + 5'-Deoxyadenosine + L-Methionine + Formate + CO (R03472, EC 4.1.99.17). Catalysed by phosphomethylpyrimidine synthase: thiC (SFB89_09785).
- 4-Amino-5-hydroxymethyl-2-methylpyrimidine diphosphate + 2-(2-Carboxy-4-methylthiazol-5-yl)ethyl phosphate => Thiamin monophosphate. 4-Amino-5-hydroxymethyl-2-methylpyrimidine diphosphate + 2-(2-Carboxy-4-methylthiazol-5-yl)ethyl phosphate <=> Thiamin monophosphate + Diphosphate + CO2 (R10712, EC 2.5.1.3). Catalysed by thiamine-phosphate pyrophosphorylase: thiE (SFB89_09375), thiE (SFB89_10025).
- 4-Hydroxybenzoate + all-trans-Polyprenyl diphosphate => 4-Hydroxy-3-polyprenylbenzoate. all-trans-Polyprenyl diphosphate + 4-Hydroxybenzoate <=> 4-Hydroxy-3-polyprenylbenzoate + Diphosphate (R05000, EC 2.5.1.39). Catalysed by 4-hydroxybenzoate polyprenyltransferase: mqnP (SFB89_01370).
- Coproporphyrin III => Fe-coproporphyrin III. Fe-coproporphyrin III + 2 H+ <=> Coproporphyrin III + Fe2+ (R11329, EC 4.99.1.9). Catalysed by protoporphyrin/coproporphyrin ferrochelatase: hemH.
- 6-(Hydroxymethyl)-7,8-dihydropterin => Dihydropteroate. 6-(Hydroxymethyl)-7,8-dihydropterin + 4-Aminobenzoate <=> Dihydropteroate + H2O (R03066, EC 2.5.1.15). Catalysed by dihydropteroate synthase: folP (SFB89_05165).
- 6-Hydroxymethyl-7,8-dihydropterin diphosphate => Dihydropteroate. 6-Hydroxymethyl-7,8-dihydropterin diphosphate + 4-Aminobenzoate <=> Diphosphate + Dihydropteroate (R03067, EC 2.5.1.15). Catalysed by dihydropteroate synthase: folP.
- D-Glucose 1-phosphate => UDP-glucose. UTP + D-Glucose 1-phosphate <=> Diphosphate + UDP-glucose (R00289, EC 2.7.7.9). Catalysed by UTP--glucose-1-phosphate uridylyltransferase: galU (SFB89_00130).
- O-Phospho-4-hydroxy-L-threonine => 2-Amino-3-oxo-4-phosphonooxybutyrate. O-Phospho-4-hydroxy-L-threonine + NAD+ <=> 2-Amino-3-oxo-4-phosphonooxybutyrate + NADH + H+ (R05681, EC 1.1.1.262). Catalysed by 4-hydroxythreonine-4-phosphate dehydrogenase: pdxA (SFB89_05905).
- 2-Amino-3-oxo-4-phosphonooxybutyrate => 3-Amino-2-oxopropyl phosphate. 2-Amino-3-oxo-4-phosphonooxybutyrate <=> 3-Amino-2-oxopropyl phosphate + CO2 (R07406, EC 1.1.1.262). Catalysed by 4-hydroxythreonine-4-phosphate dehydrogenase: pdxA.
- Pantetheine 4'-phosphate => Dephospho-CoA. ATP + Pantetheine 4'-phosphate <=> Diphosphate + Dephospho-CoA (R03035, EC 2.7.7.3). Catalysed by pantetheine-phosphate adenylyltransferase: coaD (SFB89_05970).
- L-Glutamine => Carbamoyl phosphate. 2 ATP + L-Glutamine + HCO3- + H2O <=> 2 ADP + Orthophosphate + L-Glutamate + Carbamoyl phosphate (R00575, EC 6.3.5.5). Catalysed by carbamoyl-phosphate synthase large subunit: carB (SFB89_01545); carbamoyl-phosphate synthase small subunit: carA (SFB89_10365).
- Orotate + 5-Phospho-alpha-D-ribose 1-diphosphate => Orotidine 5'-phosphate. Orotidine 5'-phosphate + Diphosphate <=> Orotate + 5-Phospho-alpha-D-ribose 1-diphosphate (R01870, EC 2.4.2.10). Catalysed by orotate phosphoribosyltransferase: pyrE (SFB89_11875).
- Orotidine 5'-phosphate => UMP. Orotidine 5'-phosphate <=> UMP + CO2 (R00965, EC 4.1.1.23). Catalysed by orotidine-5'-phosphate decarboxylase: pyrF (SFB89_09555).
- 3-[(1-Carboxyvinyl)oxy]benzoate => 6-Amino-6-deoxyfutalosine. S-Adenosyl-L-methionine + 3-[(1-Carboxyvinyl)oxy]benzoate + H2O <=> 6-Amino-6-deoxyfutalosine + L-Methionine + HCO3- (R10667, EC 2.5.1.120). Catalysed by aminodeoxyfutalosine synthase: mqnE (SFB89_09060).
- GTP => (8S)-3',8-Cyclo-7,8-dihydroguanosine 5'-triphosphate. GTP + S-Adenosyl-L-methionine + Reduced acceptor <=> (8S)-3',8-Cyclo-7,8-dihydroguanosine 5'-triphosphate + 5'-Deoxyadenosine + L-Methionine + Acceptor (R09394, EC 4.1.99.22). Catalysed by GTP 3',8-cyclase: moaA (SFB89_01390).
- (8S)-3',8-Cyclo-7,8-dihydroguanosine 5'-triphosphate => Precursor Z. (8S)-3',8-Cyclo-7,8-dihydroguanosine 5'-triphosphate + H2O <=> Precursor Z + Diphosphate (R11372, EC 4.6.1.17). Catalysed by cyclic pyranopterin monophosphate synthase: moaC (SFB89_11715).
- Molybdopterin => Adenylated molybdopterin. ATP + Molybdopterin <=> Diphosphate + Adenylated molybdopterin (R09726, EC 2.7.7.75). Catalysed by molybdopterin adenylyltransferase: mog (SFB89_04265).
- 5,10-Methylenetetrahydrofolate <=> 5,10-Methenyltetrahydrofolate. 5,10-Methylenetetrahydrofolate + NADP+ <=> 5,10-Methenyltetrahydrofolate + NADPH (R01220, EC 1.5.1.5). Catalysed by methylenetetrahydrofolate dehydrogenase (NADP+) / methenyltetrahydrofolate cyclohydrolase: folD (SFB89_07245).
- 5,10-Methenyltetrahydrofolate <=> 10-Formyltetrahydrofolate. 5,10-Methenyltetrahydrofolate + H2O <=> 10-Formyltetrahydrofolate + H+ (R01655, EC 3.5.4.9). Catalysed by methylenetetrahydrofolate dehydrogenase (NADP+) / methenyltetrahydrofolate cyclohydrolase: folD.
- GTP => 7,8-Dihydroneopterin 3'-triphosphate. GTP + H2O <=> 7,8-Dihydroneopterin 3'-triphosphate + Formate (R00424, EC 3.5.4.16). Catalysed by GTP cyclohydrolase IA: folE (SFB89_00470).
- 4-Methyl-5-(2-phosphooxyethyl)thiazole + 4-Amino-5-hydroxymethyl-2-methylpyrimidine diphosphate => Thiamin monophosphate. 4-Amino-5-hydroxymethyl-2-methylpyrimidine diphosphate + 4-Methyl-5-(2-phosphooxyethyl)thiazole <=> Diphosphate + Thiamin monophosphate (R03223, EC 2.5.1.3). Catalysed by thiamine-phosphate pyrophosphorylase: thiE.
- 5-(2-Hydroxyethyl)-4-methylthiazole => 4-Methyl-5-(2-phosphooxyethyl)thiazole. ATP + 5-(2-Hydroxyethyl)-4-methylthiazole <=> ADP + 4-Methyl-5-(2-phosphooxyethyl)thiazole (R04448, EC 2.7.1.50). Catalysed by hydroxyethylthiazole kinase: thiM (SFB89_00885).
- Enzyme N6-(dihydrolipoyl)lysine <=> Enzyme N6-(lipoyl)lysine. Enzyme N6-(dihydrolipoyl)lysine + NAD+ <=> Enzyme N6-(lipoyl)lysine + NADH + H+ (R07618, EC 1.8.1.4). Catalysed by dihydrolipoyl dehydrogenase: lpdA (SFB89_09105).
- L-Methionine => S-Adenosyl-L-methionine. Orthophosphate + Diphosphate + S-Adenosyl-L-methionine <=> ATP + L-Methionine + H2O (R00177, EC 2.5.1.6). Catalysed by S-adenosylmethionine synthetase: metK (SFB89_08280).

## Other genes on the map
- folK (SFB89_02295): 2-amino-4-hydroxy-6-hydroxymethyldihydropteridine diphosphokinase [K00950; EC 2.7.6.3]

## Modules complete in this genome
- Adenine ribonucleotide biosynthesis, IMP => ADP,ATP (M00049)
- Coenzyme A biosynthesis, pantothenate => CoA (M00120)
- Heme biosynthesis, plants and bacteria, glutamate => heme (M00121)
